Cardiolipin Biosynthesis CL(i-13:0/i-12:0/i-24:0/a-17:0)[rac] (SMP0555057)

Organism: Bos taurus
Category: Metabolite Pathway / Metabolic
Propagated by homology from SMP0376887

Description:
Cardiolipin (CL) is an important component of the inner mitochondrial membrane where it constitutes about 20% of the total lipid composition. It is essential for the optimal function of numerous enzymes that are involved in mitochondrial energy metabolism (Wikipedia). Cardiolipin biosynthesis occurs mainly in the mitochondria, but there also exists an alternative synthesis route for CDP-diacylglycerol that takes place in the endoplasmic reticulum. This second route may supplement this pathway. All membrane-localized enzymes are coloured dark green in the image. First, dihydroxyacetone phosphate (or glycerone phosphate) from glycolysis is used by the cytosolic enzyme glycerol-3-phosphate dehydrogenase [NAD(+)] to synthesize sn-glycerol 3-phosphate. Second, the mitochondrial outer membrane enzyme glycerol-3-phosphate acyltransferase esterifies an acyl-group to the sn-1 position of sn-glycerol 3-phosphate to form 1-acyl-sn-glycerol 3-phosphate (lysophosphatidic acid or LPA). Third, the enzyme 1-acyl-sn-glycerol-3-phosphate acyltransferase converts LPA into phosphatidic acid (PA or 1,2-diacyl-sn-glycerol 3-phosphate) by esterifying an acyl-group to the sn-2 position of the glycerol backbone. PA is then transferred to the inner mitochondrial membrane to continue cardiolipin synthesis. Fourth, magnesium-dependent phosphatidate cytidylyltransferase catalyzes the conversion of PA into CDP-diacylglycerol. Fifth, CDP-diacylglycerol--glycerol-3-phosphate 3-phosphatidyltransferase synthesizes phosphatidylglycerophosphate (PGP). Sixth, phosphatidylglycerophosphatase and protein-tyrosine phosphatase dephosphorylates PGP to form phosphatidylglycerol (PG). Last, cardiolipin synthase catalyzes the synthesis of cardiolipin by transferring a phosphatidyl group from a second CDP-diacylglycerol to PG. It requires a divalent metal cation cofactor.

Proteins:
Glycerol-3-phosphate dehydrogenase [NAD(+)], cytoplasmic (GPD1, Q5EA88); Glycerol-3-phosphate dehydrogenase [NAD(+)], cytoplasmic (GPD1, Q2HJE6); Phosphatidate cytidylyltransferase 2 (CDS2, A0JNC1); CDP-diacylglycerol--glycerol-3-phosphate 3-phosphatidyltransferase, mitochondrial (PGS1, Q2KJ28); Glycerol-3-phosphate acyltransferase; 1-Acyl-sn-glycerol-3-phosphate acyltransferase epsilon; Phosphatidylglycerophosphatase and protein-tyrosine phosphatase 1; Cardiolipin synthase

Genes in the diagram:
GPAM, AGPAT4, PTPMT1, CRLS1

Metabolites:
CDP-DG(i-13:0/i-12:0); CDP-DG(i-24:0/a-17:0); Coenzyme A; Cytidine monophosphate; Cytidine triphosphate; Dihydroxyacetone phosphate; Glycerol 3-phosphate; Hydrogen Ion; Isododecanoyl-CoA; Isotridecanoyl-CoA; LysoPA(i-13:0/0:0); NAD; NADH; PA(i-13:0/i-12:0); PG(16:0/16:0); PGP(i-13:0/i-12:0); Phosphate; Pyrophosphate; Water

Reactions among these elements:
1. Dihydroxyacetone phosphate + NADH => Glycerol 3-phosphate + NAD; catalysed by Glycerol-3-phosphate dehydrogenase [NAD(+)], cytoplasmic (GPD1)
2. Isotridecanoyl-CoA + Glycerol 3-phosphate => Coenzyme A + LysoPA(i-13:0/0:0); catalysed by Glycerol-3-phosphate acyltransferase
3. LysoPA(i-13:0/0:0) + Isododecanoyl-CoA => PA(i-13:0/i-12:0) + Coenzyme A; catalysed by 1-Acyl-sn-glycerol-3-phosphate acyltransferase epsilon
4. Cytidine triphosphate + PA(i-13:0/i-12:0) => Pyrophosphate + CDP-DG(i-13:0/i-12:0); catalysed by Phosphatidate cytidylyltransferase 2
5. CDP-DG(i-13:0/i-12:0) + Glycerol 3-phosphate => PGP(i-13:0/i-12:0) + Cytidine monophosphate; catalysed by CDP-diacylglycerol--glycerol-3-phosphate 3-phosphatidyltransferase, mitochondrial

References:
PMID 16305752, PMID 16276094, PMID 19393038